NAD metabolism in Clostridium clostridioforme YL32
Subsystem of AGORA2 Clostridium clostridioforme YL32, a genome-scale metabolic model of Clostridium clostridioforme YL32, version 2.01. It holds 19 reactions and 18 genes.

- L-aspartate + H2O + O2 → Hydrogen peroxide + Ammonium + Oxaloacetate in the cytosol. L-aspartate oxidase (EC 1.4.3.16), encoded by Clostridium_clostridioforme_YL32__.RAST.CDS.1980.
- L-aspartate + NAD+ → 2 H+ + Iminoaspartate + NADH in the cytosol. L-aspartate oxidase (EC 1.4.3.16), encoded by Clostridium_clostridioforme_YL32__.RAST.CDS.2947.
- Dihydroxyacetone phosphate + Iminoaspartate → 2 H2O + phosphate + quinolinate(2-) in the cytosol. quinolinate synthase (EC 4.1.99.-), encoded by Clostridium_clostridioforme_YL32__.RAST.CDS.1979.
- 2 H+ + 5-Phospho-alpha-D-ribose 1-diphosphate + quinolinate(2-) → CO2 + Nicotinate D-ribonucleotide + Diphosphate in the cytosol. Nicotinate-Nucleotide Diphosphorylase (Carboxylating) (EC 2.4.2.19), encoded by Clostridium_clostridioforme_YL32__.RAST.CDS.1981.
- ATP + H+ + Nicotinate D-ribonucleotide → Deamino-NAD+ + Diphosphate in the cytosol. Nicotinate-Nucleotide Adenylyltransferase (EC 2.7.7.1, 2.7.7.18), encoded by Clostridium_clostridioforme_YL32__.RAST.CDS.1846.
- ATP + Deamino-NAD+ + Ammonium → AMP + H+ + NAD+ + Diphosphate in the cytosol. NAD synthase (nh3) (EC 6.3.1.5, 6.3.5.1), encoded by Clostridium_clostridioforme_YL32__.RAST.CDS.7340.
- ATP + Deamino-NAD+ + L-glutamine + H2O → AMP + L-glutamate + H+ + NAD+ + Diphosphate in the cytosol. NAD Synthase (Glutamine-Hydrolysing) (EC 6.3.5.1), encoded by Clostridium_clostridioforme_YL32__.RAST.CDS.7340.
- 5,6-Dimethylbenzimidazole + Nicotinate D-ribonucleotide → N1-(5-Phospho-alpha-D-ribosyl)-5,6-dimethylbenzimidazole + H+ + Nicotinate in the cytosol. Nicotinate-nucleotide dimethylbenzimidazole phosphoribosyltransferase (EC 2.4.2.21), encoded by Clostridium_clostridioforme_YL32__.RAST.CDS.2215.
- H+ + Nicotinate + 5-Phospho-alpha-D-ribose 1-diphosphate → Nicotinate D-ribonucleotide + Diphosphate in the cytosol. NAPRTase (EC 2.4.2.11), encoded by Clostridium_clostridioforme_YL32__.RAST.CDS.7384.
- H2O + Nicotinate D-ribonucleotide → Nicotinate D-ribonucleoside + phosphate in the cytosol. Nicotinate D-Ribonucleotide Phosphohydrolase (EC 3.1.3.-, 3.1.3.5), encoded by Clostridium_clostridioforme_YL32__.RAST.CDS.5782.
- H+ + Nicotinate + alpha-D-Ribose 1-phosphate ⇌ Nicotinate D-ribonucleoside + phosphate in the cytosol. nucleotide phosphatase (EC 2.4.2.1), encoded by Clostridium_clostridioforme_YL32__.RAST.CDS.5299 or Clostridium_clostridioforme_YL32__.RAST.CDS.4018 or Clostridium_clostridioforme_YL32__.RAST.CDS.1581 or Clostridium_clostridioforme_YL32__.RAST.CDS.5629 or Clostridium_clostridioforme_YL32__.RAST.CDS.2361.
- L-aspartate + Fumarate → H+ + Iminoaspartate + Succinate in the cytosol. L-aspartate oxidase (EC 1.4.3.16), no gene assigned.
- L-aspartate + O2 → Hydrogen peroxide + H+ + Iminoaspartate in the cytosol. L-aspartate oxidase (EC 1.4.3.16), encoded by Clostridium_clostridioforme_YL32__.RAST.CDS.1980.
- L-aspartate + NADP+ → 2 H+ + Iminoaspartate + NADPH in the cytosol. L-aspartate:nad[c]P+ oxidoreductase (deaminating) (EC 1.4.1.21), encoded by Clostridium_clostridioforme_YL32__.RAST.CDS.2947.
- ATP + NAD+ → ADP + H+ + NADP+ in the cytosol. NAD Kinase (EC 2.7.1.23), encoded by Clostridium_clostridioforme_YL32__.RAST.CDS.4732.
- dTTP + NAD+ → dTDP + H+ + NADP+ in the cytosol. NAD kinase (dTTP) (EC 2.7.1.23), encoded by Clostridium_clostridioforme_YL32__.RAST.CDS.4732.
- Hydrogen peroxide + H+ + NADH → 2 H2O + NAD+ in the cytosol. NADH peroxidase, encoded by Clostridium_clostridioforme_YL32__.RAST.CDS.2507.
- phosphate + N-Ribosylnicotinamide ⇌ H+ + Nicotinamide + alpha-D-Ribose 1-phosphate in the cytosol. Purine-Nucleoside Phosphorylase (EC 2.4.2.-, 2.4.2.1), encoded by (Clostridium_clostridioforme_YL32__.RAST.CDS.5299 or Clostridium_clostridioforme_YL32__.RAST.CDS.4018 or Clostridium_clostridioforme_YL32__.RAST.CDS.1581 or Clostridium_clostridioforme_YL32__.RAST.CDS.5629 or Clostridium_clostridioforme_YL32__.RAST.CDS.2361) or Clostridium_clostridioforme_YL32__.RAST.CDS.990.
- H2O + Nicotinamide → Nicotinate + Ammonium in the cytosol. nicotinamidase (EC 3.5.1.19), encoded by Clostridium_clostridioforme_YL32__.RAST.CDS.7477.

Genes: Clostridium_clostridioforme_YL32__.RAST.CDS.1980, Clostridium_clostridioforme_YL32__.RAST.CDS.2947, Clostridium_clostridioforme_YL32__.RAST.CDS.4732, Clostridium_clostridioforme_YL32__.RAST.CDS.7340, Clostridium_clostridioforme_YL32__.RAST.CDS.7384, Clostridium_clostridioforme_YL32__.RAST.CDS.7477, Clostridium_clostridioforme_YL32__.RAST.CDS.1846, Clostridium_clostridioforme_YL32__.RAST.CDS.2215, Clostridium_clostridioforme_YL32__.RAST.CDS.1981, Clostridium_clostridioforme_YL32__.RAST.CDS.5299, Clostridium_clostridioforme_YL32__.RAST.CDS.4018, Clostridium_clostridioforme_YL32__.RAST.CDS.1581, Clostridium_clostridioforme_YL32__.RAST.CDS.5629, Clostridium_clostridioforme_YL32__.RAST.CDS.2361, Clostridium_clostridioforme_YL32__.RAST.CDS.2507, Clostridium_clostridioforme_YL32__.RAST.CDS.5782, Clostridium_clostridioforme_YL32__.RAST.CDS.990, Clostridium_clostridioforme_YL32__.RAST.CDS.1979